iUsti_purged (iAMB-RWTH-Aachen/Ustilago_maydis-GEM): Valine, leucine and isoleucine degradation
Organism: an organism or community that the file does not name
5 reactions.
The model file names no subsystems; reactions are grouped by the subsystem or pathway that their identifiers have in BiGG, VMH, KEGG or MetaCyc, so a group may be only a fragment of its pathway.

reaction | equation | compartment | EC | gene rule | PMID
HIBH: 3-HYDROXYISOBUTYRYL-COA-HYDROLASE-RXN | (S)-3-hydroxy-isobutanoyl-CoA + H2O → (S)-3-hydroxy-isobutanoate + CoA + H+ | cytoplasm | 3.1.2.4 | - | -
HMNO: 3-HYDROXYISOBUTYRATE-DEHYDROGENASE-RXN | (S)-3-hydroxy-isobutanoate + NAD+ → H+ + (S)-methylmalonate-semialdehyde + NADH | cytoplasm | 1.1.1.31, 1.1.1.35 | - | -
MCTC: METHYLCROTONYL-COA-CARBOXYLASE-RXN | 3-methylcrotonyl-CoA + ATP + bicarbonate → 3-methylglutaconyl-CoA + ADP + H+ + phosphate | cytoplasm | 6.4.1.4 | - | -
MHGS: HYDROXYMETHYLGLUTARYL-COA-SYNTHASE-RXN | acetoacetyl-CoA + acetyl-CoA + H2O → CoA + H+ + (S)-3-hydroxy-3-methylglutaryl-CoA | cytoplasm | 2.3.3.10 | - | -
OIVD1r: 2KETO-4METHYL-PENTANOATE-DEHYDROG-RXN | 4-methyl-2-oxopentanoate + CoA + NAD+ → CO2 + isovaleryl-CoA + NADH | cytoplasm | 1.2.1, 1.2.1.25 | - | -